GCA_029023865.1 (dienerlab/2026_strain_course): S-(6-hydroxy-4-methylhexan-4-yl)-L-cysteinylglycine degradation
Organism: an organism or community that the file does not name
7 reactions and 5 genes.

1. L-Cysteine hydrogen-sulfide-lyase (deaminating; pyruvate-forming), EC 4.4.1.13
   H2O + L-Cysteine -> H+ + Pyruvate + NH3 + H2S  (cytosol)
   Genes: CP118969_1_1745 or CP118969_1_1746 or CP118969_1_2128 or CP118969_1_2130 or CP118969_1_72

2. L-Cystine L-Cysteine-lyase (deaminating), EC 4.4.1.13
   H2O + L-Cystine <-> Pyruvate + NH3 + Thiocysteine  (cytosol)
   Genes: CP118969_1_1745 or CP118969_1_1746 or CP118969_1_2128 or CP118969_1_2130 or CP118969_1_72

3. Cystathionine L-homocysteine-lyase (deaminating), EC 4.4.1.13
   H2O + Cystathionine -> Pyruvate + NH3 + Homocysteine  (cytosol)
   Genes: CP118969_1_1746 or CP118969_1_2128 or CP118969_1_2130 or CP118969_1_72

4. Selenocystathionine L-homocysteine-lyase (deaminating), EC 4.4.1.13
   H2O + Selenocystathionine -> Pyruvate + NH3 + Selenohomocysteine  (cytosol)
   Genes: CP118969_1_1746 or CP118969_1_2128 or CP118969_1_2130 or CP118969_1_72

5. S-Alkyl-L-cysteine alkylthiol-lyase (deaminating), EC 4.4.1.13
   H2O + H+ + S-Alkyl-L-cysteine -> Pyruvate + NH3 + Alkyl thiol  (cytosol)
   Genes: CP118969_1_1746 or CP118969_1_2128 or CP118969_1_2130 or CP118969_1_72

6. RS-CH2-CH(NH3+)COO- thiol-lyase (deaminating), EC 4.4.1.13
   H2O + H+ + S-Aryl-L-cysteine -> Pyruvate + NH3 + RSH  (cytosol)
   Genes: CP118969_1_1746 or CP118969_1_2128 or CP118969_1_2130 or CP118969_1_72

7. L-cystathionine L-homocysteine-lyase (deaminating; pyruvate-forming), EC 4.4.1.13
   H2O + (2R)-2-azaniumyl-4-{[(2R)-2-azaniumyl-2-carboxylatoethyl]sulfanyl}butanoate -> Pyruvate + NH3 + Homocysteine  (cytosol)
   Genes: CP118969_1_1746 or CP118969_1_2128 or CP118969_1_2130 or CP118969_1_72

Genes: CP118969_1_1745, CP118969_1_1746, CP118969_1_2128, CP118969_1_2130, CP118969_1_72